Path2Models BMID000000141874: Glyoxylate and dicarboxylate metabolism
Organism: Sphaerobacter thermophilus (strain DSM 20745 / S 6022)
33 reactions and 54 genes.
The model assigns no subsystems; reactions are grouped by the KEGG pathway of their KEGG reaction, so a group may be only a fragment of its pathway. Arrows are two-way because the pipeline did not curate directions.

- H2O + cis-aconitate(3-) <-> isocitrate(3-) in the intracellular. isocitrate hydro-lyase (cis-aconitate-forming) (EC 4.2.1.3), encoded by Sthe_2772. KEGG R01900.
- H2O + cis-aconitate(3-) <-> citrate in the intracellular. citrate hydro-lyase (cis-aconitate-forming) (EC 4.2.1.3, 4.2.1.4), encoded by Sthe_2772 or MetaCyc_GHJN_2828_MONOMER. KEGG R01325.
- H2O + acetyl-CoA(4-) + oxaloacetate <-> H(+) + CoA + citrate in the intracellular. acetyl-CoA:oxaloacetate C-acetyltransferase (thioester-hydrolysing) (EC 2.3.3.1, 2.3.3.3, 4.1.3.7), encoded by Sthe_3481 or Sthe_2064 or MetaCyc_GHJN_3542_MONOMER or MetaCyc_GHJN_658_MONOMER. KEGG R00351.
- CoA + acetoacetyl-CoA(4-) <-> 2 acetyl-CoA(4-) in the intracellular. Acetyl-CoA:acetyl-CoA C-acetyltransferase (EC 2.3.1.16, 2.3.1.9), encoded by Sthe_0112. KEGG R00238.
- H2O + acetyl-CoA(4-) + glyoxylate <-> H(+) + CoA + (S)-malate in the intracellular. acetyl-CoA:glyoxylate C-acetyltransferase (thioester-hydrolysing, carboxymethyl-forming) (EC 2.3.3.9, 4.1.3.2), encoded by Sthe_2906 or MetaCyc_GHJN_2963_MONOMER. KEGG R00472.
- H(+) + NADH(2-) + oxaloacetate <-> NAD(+) + (S)-malate in the intracellular. (S)-malate:NAD+ oxidoreductase (EC 1.1.1.299, 1.1.1.37, 1.1.1.38), encoded by Sthe_1112. KEGG R00342.
- CoA + ATP + (S)-malate <-> (S)-malyl-CoA + ADP + phosphate in the intracellular. (S)-Malate:CoA ligase (ADP-forming) (EC 6.2.1.9), encoded by MetaCyc_GHJN_1838_MONOMER. KEGG R01256.
- acetyl-CoA(4-) + glyoxylate <-> (S)-malyl-CoA in the intracellular. (3S)-3-carboxy-3-hydroxypropanoyl-CoA glyoxylate-lyase (acetyl-CoA-forming) (EC 4.1.3.24), encoded by MetaCyc_GHJN_2119_MONOMER. KEGG R00473.
- H(+) + NADH(2-) + 3-hydroxypyruvate <-> D-glycerate + NAD(+) in the intracellular. D-Glycerate:NAD+ 2-oxidoreductase (EC 1.1.1.26, 1.1.1.29, 1.1.1.79, 1.1.1.81), encoded by Sthe_0502 or Sthe_1212. KEGG R01388.
- H(+) + 3-hydroxypyruvate + NADPH <-> D-glycerate + NADP(+) in the intracellular. D-Glycerate:NADP+ 2-oxidoreductase (EC 1.1.1.79, 1.1.1.81, 1.1.1.92), encoded by Sthe_0502 or Sthe_1212 or MetaCyc_GHJN_503_MONOMER. KEGG R01392.
- H(+) + NADH(2-) + 2-hydroxy-3-oxopropanoate <-> D-glycerate + NAD(+) in the intracellular. (R)-Glycerate:NAD+ oxidoreductase (EC 1.1.1.-, 1.1.1.60), encoded by Sthe_3355. KEGG R01745.
- H(+) + 2-hydroxy-3-oxopropanoate + NADPH <-> D-glycerate + NADP(+) in the intracellular. (R)-Glycerate:NADP+ oxidoreductase (EC 1.1.1.60), encoded by Sthe_3355. KEGG R01747.
- H(+) + NADPH + glyoxylate <-> glycolate + NADP(+) in the intracellular. glycolate:NADP+ oxidoreductase (EC 1.1.1.26, 1.1.1.79), encoded by Sthe_0985 or Sthe_0986 or Sthe_0987 or Sthe_1212. KEGG R00465.
- hydrogen peroxide + glyoxylate <-> glycolate + dioxygen in the intracellular. Glycolate:oxygen 2-oxidoreductase (EC 1.1.3.-, 1.1.3.15), encoded by Sthe_0985 or Sthe_0986 or Sthe_0987 or Sthe_1212. KEGG R00475.
- H(+) + NADH(2-) + glyoxylate <-> glycolate + NAD(+) in the intracellular. Glycolate:NAD+ oxidoreductase (EC 1.1.1.26, 1.1.1.29, 1.1.1.79), encoded by Sthe_1212 or Sthe_0985 or Sthe_0986 or Sthe_0987 or MetaCyc_GHJN_1238_MONOMER. KEGG R00717.
- AH2 + glyoxylate <-> glycolate + an oxidized electron acceptor in the intracellular. glycolate:acceptor 2-oxidoreductase (EC 1.1.99.14), encoded by Sthe_0985 or Sthe_0986 or Sthe_0987 or Sthe_1212. KEGG R00476.
- formate + NAD(+) <-> NADH(2-) + CO(2) in the intracellular. Formate:NAD+ oxidoreductase (EC 1.2.1.2), encoded by Sthe_1651 or Sthe_2474 or Sthe_2475 or Sthe_2476 or Sthe_3388 or MetaCyc_GHJN_3449_MONOMER. KEGG R00519.
- glycine + (6S)-5,6,7,8-tetrahydrofolate + NAD(+) <-> NADH(2-) + CO(2) + NH4(+) + (6R)-5,10-methylenetetrahydrofolate in the intracellular. glycine synthase (EC 1.4.4.2, 1.8.1.4, 2.1.2.10), encoded by Sthe_1286 or Sthe_1287 or MetaCyc_GHJN_1318_MONOMER. KEGG R01221.
- H(+) + CO(2) + ferrocytochrome b1 <-> formate + ferricytochrome b1 in the intracellular. Formate:ferricytochrome-b1 oxidoreductase (EC 1.2.2.1), encoded by MetaCyc_GHJN_3449_MONOMER. KEGG R03146.
- formamide + H2O <-> NH4(+) + formate in the intracellular. Formamide amidohydrolase (EC 3.5.1.49), encoded by Sthe_2468 or Sthe_2487 or MetaCyc_GHJN_1613_MONOMER or MetaCyc_GHJN_2523_MONOMER or MetaCyc_GHJN_2542_MONOMER or MetaCyc_GHJN_2951_MONOMER. KEGG R00524.
- H2O + 10-formyltetrahydrofolate(2-) <-> H(+) + formate + (6S)-5,6,7,8-tetrahydrofolate in the intracellular. 10-Formyltetrahydrofolate amidohydrolase (EC 3.5.1.10), no gene assigned. KEGG R00944.
- (6R)-5,10-methylenetetrahydrofolate + H2O + glycine <-> L-serine + (6S)-5,6,7,8-tetrahydrofolate in the intracellular. 5,10-Methylenetetrahydrofolate:glycine hydroxymethyltransferase (EC 2.1.2.1), encoded by Sthe_1283 or Sthe_1287 or MetaCyc_GHJN_1314_MONOMER. KEGG R00945.
- L-serine + glyoxylate <-> glycine + 3-hydroxypyruvate in the intracellular. L-Serine:glyoxylate aminotransferase (EC 2.6.1.45), encoded by Sthe_1283 or MetaCyc_GHJN_495_MONOMER. KEGG R00588.
- H(+) + L-glutamine zwitterion + ADP + phosphate <-> NH4(+) + ATP + L-glutamate in the intracellular. L-Glutamate:ammonia ligase (ADP-forming) (EC 6.3.1.2), encoded by Sthe_2416 or Sthe_2624 or Sthe_2871 or MetaCyc_GHJN_2679_MONOMER or MetaCyc_GHJN_2928_MONOMER or MetaCyc_GHJN_2471_MONOMER. KEGG R00253.
- H(+) + NADH(2-) + 2-hydroxy-3-oxosuccinate(2-) <-> (2R,3S)-tartrate + NAD(+) in the intracellular. meso-tartrate:NAD+ oxidoreductase (EC 1.1.1.93, 1.3.1.7), encoded by Sthe_3519. KEGG R02544, R02545.
- H(+) + NADH(2-) + 2-hydroxy-3-oxosuccinate(2-) <-> NAD(+) + L-tartrate in the intracellular. R06180 (EC 1.1.1.93), encoded by Sthe_3519. KEGG R06180.
- 2 H(+) + 3-phospho-D-glycerate + 2-phosphonatoglycolate(3-) <-> D-ribulose 1,5-bisphosphate(4-) + dioxygen in the intracellular. D-Ribulose 1,5-bisphosphate oxygenase (EC 4.1.1.-, 4.1.1.39), encoded by Sthe_0109 or Sthe_0115. KEGG R03140.
- 2 H2O + dioxygen <-> 2 hydrogen peroxide in the intracellular. hydrogen-peroxide:hydrogen-peroxide oxidoreductase (EC 1.11.1.21, 1.11.1.6), encoded by MetaCyc_GHJN_2308_MONOMER. KEGG R00009.
- succinyl-CoA(5-) <-> (R)-methylmalonyl-CoA(5-) in the intracellular. (R)-Methylmalonyl-CoA CoA-carbonylmutase (EC 5.4.99.2), encoded by Sthe_1205 or Sthe_1206 or Sthe_2008. KEGG R00833.
- (R)-methylmalonyl-CoA(5-) <-> (S)-methylmalonyl-CoA(5-) in the intracellular. Methylmalonyl-CoA epimerase (EC 5.1.99.1), encoded by Sthe_2009. KEGG R02765.
- pyruvate + glyoxylate <-> 4-hydroxy-2-oxoglutarate(2-) in the intracellular. 4-hydroxy-2-oxoglutarate glyoxylate-lyase (pyruvate-forming) (EC 4.1.1.3, 4.1.2.14, 4.1.3.16), encoded by Sthe_0952. KEGG R00470.
- H2O + crotonoyl-CoA(4-) <-> (R)-3-hydroxybutanoyl-CoA(4-) in the intracellular. (3R)-3-Hydroxybutanoyl-CoA hydro-lyase (EC 1.1.1.36, 4.2.1.55), encoded by Sthe_0823. KEGG R03027.
- (2S)-ethylmalonyl-CoA <-> (S)-ethylmalonyl-CoA in the intracellular. (2S)-ethylmalonyl-CoA epimerase (EC 5.1.99.1), encoded by Sthe_2009. KEGG R09979.